One subsystem of Path2Models BMID000000141733, a genome-scale metabolic model of Chlamydia muridarum (strain MoPn / Nigg): 1 reaction and 1 gene.
The model assigns no subsystems; reactions are grouped by the KEGG pathway of their KEGG reaction, so a group may be only a fragment of its pathway. Arrows are two-way because the pipeline did not curate directions.

1. delta2-isopentenyl-diphosphate:tRNA isopentenyltransferase, EC 2.5.1.75, 2.5.1.8
   Dimethylallyl diphosphate + polynucleotide <=> diphosphate(3-) + tRNA containing 6-isopentenyladenosine  (intracellular)
   Genes: miaA
   KEGG R01122

Subsystem: Zeatin biosynthesis